Pathway: Flagellar assembly - Pseudomonas protegens Cab57
KEGG pathway ppro02040
Organism: Pseudomonas protegens Cab57 (Prokaryotes > Bacteria > other Gammaproteobacteria > Pseudomonas)
Genes are placed on KEGG's reference pathway by orthology. The organism may not use every step.
Class: Cellular Processes > Cell motility

## Genes
  flgA (PPC_4592): flagellar basal body P-ring formation protein FlgA [K02386]
  flgB (PPC_4589): flagellar basal-body rod protein FlgB [K02387]
  flgC (PPC_4588): flagellar basal-body rod protein FlgC [K02388]
  flgD (PPC_4587): flagellar basal-body rod modification protein FlgD [K02389]
  flgE (PPC_4586): flagellar hook protein FlgE [K02390]
  flgF (PPC_1666): flagellar basal-body rod protein FlgF [K02391]
  flgG (PPC_1667): flagellar basal-body rod protein FlgG [K02392]
  flgH (PPC_1668): flagellar L-ring protein FlgH [K02393]
  flgI (PPC_1669): flagellar P-ring protein FlgI [K02394]
  flgJ (PPC_1670): peptidoglycan hydrolase FlgJ [K02395]
  flgK (PPC_1671): flagellar hook-associated protein 1 [K02396]
  flgL (PPC_1672): flagellar hook-associated protein 3 FlgL [K02397]
  PPC_4593: anti-sigma-28 factor, FlgM [K02398]
  PPC_4594: flagellar biosynthesis protein FlgN [K02399]
  flhA (PPC_1718): flagellar biosynthesis protein FlhA [K02400]
  flhB (PPC_1708): flagellar biosynthesis protein FlhB [K02401]
  fliA (PPC_1721): flagellar biosynthesis sigma factor [K02405]
  PPC_1683: flagellin [K02406]
  fliD (PPC_1685): flagellar hook-associated protein 2 [K02407]
  fliE (PPC_1691): flagellar hook-basal body complex protein FliE [K02408]
  fliF (PPC_1692): flagellar MS-ring protein [K02409]
  fliG (PPC_1693): flagellar motor switch protein G [K02410]
  fliH (PPC_1694): flagellar assembly protein H [K02411]
  fliI (PPC_1695): flagellum-specific ATP synthase [K02412; EC 7.4.2.8]
  fliJ (PPC_1696): flagellar protein FliJ [K02413]
  fliK (PPC_1700): flagellar hook-length control protein FliK [K02414]
  fliL (PPC_1701): flagellar protein FliL [K02415]
  PPC_5926: flagellar protein FliL [K02415]
  fliM (PPC_1702): flagellar motor switch protein FliM [K02416]
  fliN (PPC_1703): flagellar motor switch protein [K02417]
  PPC_1704: flagellar protein FliO [K02418]
  fliP (PPC_1705): flagellar biosynthesis protein FliP [K02419]
  fliQ (PPC_1706): flagellar biosynthesis protein FliQ [K02420]
  fliR (PPC_1707): flagellar biosynthesis protein FliR [K02421]
  fliS (PPC_1686): flagellar secretion chaperone FliS [K02422]
  PPC_1687: flagellar protein FliT [K02423]
  PPC_0258: cystine transporter subunit [K02424]
  PPC_5862: periplasmic amino acid-binding protein, PAAT family [K02424]
  PPC_0570: flagellar motor protein MotA [K02556]
  motC (PPC_1726): flagellar motor protein [K02556]
  motB (PPC_0571): flagellar motor protein MotB [K02557]
  PPC_1727: flagellar motor protein MotD [K02557]
  PPC_5609: RNA polymerase primary sigma factor [K03086]
  PPC_0950: RNA polymerase factor sigma-54 [K03092]
  PPC_1688: flagellar regulator FleQ [K10941]
  PPC_1690: sigma-54 dependent DNA-binding response regulator FleR [K10943]
  PPC_4863: sodium-type flagellar protein MotY [K21218]
